Path2Models BMID000000142180: Lipoic acid metabolism
Organism: Lactobacillus casei W56
2 reactions and 1 gene.
The model assigns no subsystems; reactions are grouped by the KEGG pathway of their KEGG reaction, so a group may be only a fragment of its pathway. Arrows are two-way because the pipeline did not curate directions.

1. R07771 (MNXR60509_i), EC 2.7.7.63
   AMP + a [lipoyl-carrier protein] N6-lipoyl-L-lysine <-> lipoyl-AMP(1-) + apoprotein  (intracellular)
   Genes: BN194_16640
   KEGG R07771

2. ATP:lipoate adenylyltransferase (MNXR8719_i), EC 2.7.7.63
   H(+) + lipoate + ATP <-> diphosphate(3-) + lipoyl-AMP(1-)  (intracellular)
   Genes: BN194_16640
   KEGG R07770